Pathway: Metabolic pathways - Frigoribacterium sp. NBH87 (part 6 of 6)
KEGG pathway frn01100
Organism: Frigoribacterium sp. NBH87 (Prokaryotes > Bacteria > Actinomycetota > Frigoribacterium)
Projected from a reference pathway through KEGG orthologs, so not all of it need apply to this organism.

## Further reactions
* Glycerone <=> Glycerol. Glycerol + NAD+ <=> Glycerone + NADH + H+ (R01034, EC 1.1.1.6). Catalysed by glycerol dehydrogenase: F1C15_02615.
* Putrescine <=> N-Acetylputrescine. Acetyl-CoA + Putrescine <=> CoA + N-Acetylputrescine (R01154, EC 2.3.1.57). Catalysed by diamine N-acetyltransferase: F1C15_07020.
* 3,4-Dihydroxymandelaldehyde <=> 3,4-Dihydroxyphenylethyleneglycol. 3,4-Dihydroxyphenylethyleneglycol + NAD+ <=> 3,4-Dihydroxymandelaldehyde + NADH + H+ (R04880, EC 1.1.1.1). Catalysed by alcohol dehydrogenase, propanol-preferring: F1C15_02750.
* Creatinine <=> Creatine. Creatinine + H2O <=> Creatine (R01884, EC 3.5.2.10). Catalysed by creatinine amidohydrolase: F1C15_02955, F1C15_05855.
* Creatinine <=> N-Methylhydantoin. Creatinine + H2O <=> N-Methylhydantoin + Ammonia (R02922, EC 3.5.4.21). Catalysed by cytosine/creatinine deaminase: F1C15_05830.
* L-Glutamate 5-semialdehyde <=> L-Glutamate. L-Glutamate 5-semialdehyde + NAD+ + H2O <=> L-Glutamate + NADH + H+ (R00245, EC 1.2.1.88). Catalysed by RHH-type transcriptional regulator, proline utilization regulon repressor / proline dehydrogenase / delta 1-pyrroline-5-carboxylate dehydrogenase: F1C15_06385, F1C15_08730.
* D-Galactose <=> D-Tagatose (R13545, EC 5.3.1.4). Catalysed by L-arabinose isomerase: F1C15_01085, araA.
* Arabinan <=> L-Arabinose. Arabinan + H2O <=> Arabinan + L-Arabinose (R01762, EC 3.2.1.55). Catalysed by alpha-L-arabinofuranosidase: F1C15_05635.
* Lactose <=> alpha-D-Glucose + D-Galactose. Lactose + H2O <=> alpha-D-Glucose + D-Galactose (R01678, EC 3.2.1.23). Catalysed by beta-galactosidase: F1C15_02770.
* Raffinose <=> Sucrose. Raffinose + H2O <=> D-Galactose + Sucrose (R01103, EC 3.2.1.22). Catalysed by alpha-galactosidase: F1C15_10860.
* Melibiose <=> D-Glucose. Melibiose + H2O <=> D-Galactose + D-Glucose (R01101, EC 3.2.1.22). Catalysed by alpha-galactosidase: F1C15_10860.
* D-Gal alpha 1->6D-Gal alpha 1->6D-Glucose <=> D-Galactose. D-Gal alpha 1->6D-Gal alpha 1->6D-Glucose + H2O <=> D-Galactose + Melibiose (R05549, EC 3.2.1.22). Catalysed by alpha-galactosidase: F1C15_10860.
* Raffinose <=> Stachyose. Stachyose + H2O <=> Raffinose + D-Galactose (R03634, EC 3.2.1.22). Catalysed by alpha-galactosidase: F1C15_10860.
* sn-Glycerol 3-phosphate <=> Glycerol. sn-Glycerol 3-phosphate + H2O <=> Glycerol + Orthophosphate (R00841, EC 3.1.3.21). Catalysed by glycerol-1-phosphatase: F1C15_03240.
* sn-Glycerol 3-phosphate <=> Glycerone phosphate. sn-Glycerol 3-phosphate + NAD+ <=> Glycerone phosphate + NADH + H+ (R00842, EC 1.1.1.94). Catalysed by glycerol-3-phosphate dehydrogenase (NAD(P)+): F1C15_14555.
* sn-Glycerol 3-phosphate <=> Glycerone phosphate. sn-Glycerol 3-phosphate + NADP+ <=> Glycerone phosphate + NADPH + H+ (R00844, EC 1.1.1.94). Catalysed by glycerol-3-phosphate dehydrogenase (NAD(P)+): F1C15_14555.
* sn-Glycerol 3-phosphate <=> Glycerol. ATP + Glycerol <=> ADP + sn-Glycerol 3-phosphate (R00847, EC 2.7.1.30). Catalysed by glycerol kinase: glpK (F1C15_02350).
* sn-Glycerol 3-phosphate <=> Glycerone phosphate. sn-Glycerol 3-phosphate + FAD <=> Glycerone phosphate + FADH2 (R00848, EC 1.1.5.3). Catalysed by glycerol-3-phosphate dehydrogenase: F1C15_07190, F1C15_12470.
* Acylglycerone phosphate <=> O-Alkylglycerone phosphate. Acylglycerone phosphate + Long-chain alcohol <=> O-Alkylglycerone phosphate + Long-chain acid anion (R04311, EC 2.5.1.26). Catalysed by alkyldihydroxyacetonephosphate synthase: F1C15_12575.
* 1,2-Diacyl-sn-glycerol <=> Phosphatidate. ATP + 1,2-Diacyl-sn-glycerol <=> ADP + Phosphatidate (R02240, EC 2.7.1.107). Catalysed by diacylglycerol kinase (ATP): F1C15_09880, F1C15_12285.
* N-Acetyl-D-glucosamine 6-phosphate <=> D-Glucosamine 6-phosphate. N-Acetyl-D-glucosamine 6-phosphate + H2O <=> D-Glucosamine 6-phosphate + Acetate (R02059, EC 3.5.1.25). Catalysed by N-acetylglucosamine-6-phosphate deacetylase: F1C15_06980.
* Lactosylceramide <=> Globotriaosylceramide. H2O + Globotriaosylceramide <=> D-Galactose + Lactosylceramide (R05961, EC 3.2.1.22). Catalysed by alpha-galactosidase: F1C15_10860.
* CDP-diacylglycerol <=> Phosphatidylglycerophosphate. CDP-diacylglycerol + sn-Glycerol 3-phosphate <=> CMP + Phosphatidylglycerophosphate (R01801, EC 2.7.8.5). Catalysed by CDP-diacylglycerol---glycerol-3-phosphate 3-phosphatidyltransferase: pgsA (F1C15_03445).
* CDP-diacylglycerol + Phosphatidylglycerol <=> Cardiolipin. Phosphatidylglycerol + CDP-diacylglycerol <=> Cardiolipin + CMP (R02030, EC 2.7.8.41). Catalysed by cardiolipin synthase (CMP-forming): F1C15_11145.
* Cardiolipin <=> Phosphatidylglycerol. 2 Phosphatidylglycerol <=> Cardiolipin + Glycerol (R07390, EC 2.7.8.-). Catalysed by cardiolipin synthase A/B: cls (F1C15_08190), cls (F1C15_13350).
* D-Glucose 6-phosphate <=> D-Glucose. ATP + D-Glucose <=> ADP + D-Glucose 6-phosphate (R00299, EC 2.7.1.2). Catalysed by glucokinase: F1C15_06450; glucokinase: F1C15_02565.
* D-Glucose 6-phosphate <=> D-Fructose 6-phosphate (R00771, EC 5.3.1.9). Catalysed by glucose-6-phosphate isomerase: F1C15_01960, F1C15_12280.
* Lactosylceramide <=> Glucosylceramide. Lactosylceramide + H2O <=> Glucosylceramide + D-Galactose (R03355, EC 3.2.1.23). Catalysed by beta-galactosidase: F1C15_02770.
* Glutathione <=> Cys-Gly. Glutathione + H2O <=> Cys-Gly + L-Glutamate (R00494, EC 3.4.19.13). Catalysed by gamma-glutamyltranspeptidase / glutathione hydrolase: F1C15_05035.
* Cys-Gly <=> Glycine + L-Cysteine. Cys-Gly + H2O <=> L-Cysteine + Glycine (R00899, EC 3.4.11.1, 3.4.11.2). Catalysed by leucyl aminopeptidase: F1C15_01305; aminopeptidase N: pepN (F1C15_04270).
* Glutathione <=> (5-L-Glutamyl)-L-amino acid. Glutathione + L-Amino acid <=> Cys-Gly + (5-L-Glutamyl)-L-amino acid (R01262, EC 2.3.2.2). Catalysed by gamma-glutamyltranspeptidase / glutathione hydrolase: F1C15_05035.
* R-S-Glutathione <=> R-S-Cysteinylglycine. R-S-Glutathione + H2O <=> R-S-Cysteinylglycine + L-Glutamate (R03916, EC 2.3.2.2). Catalysed by gamma-glutamyltranspeptidase / glutathione hydrolase: F1C15_05035.
* R-S-Cysteinylglycine <=> S-Substituted L-cysteine. R-S-Cysteinylglycine + H2O <=> S-Substituted L-cysteine + Glycine (R04951, EC 3.4.11.1, 3.4.11.2). Catalysed by leucyl aminopeptidase: F1C15_01305; aminopeptidase N: pepN.
* Glutathione disulfide <=> Glutathione. Hydrogen peroxide + 2 Glutathione <=> Glutathione disulfide + 2 H2O (R00274, EC 1.11.1.9). Catalysed by glutathione peroxidase: F1C15_09855.
* ITP <=> IMP. ITP + H2O <=> IMP + Diphosphate (R00720, EC 3.6.1.66). Catalysed by XTP/dITP diphosphohydrolase: rdgB.
* ITP <=> IDP. ATP + IDP <=> ADP + ITP (R00722, EC 2.7.4.6). Catalysed by nucleoside-diphosphate kinase: F1C15_04100.
* Ethanol <=> Acetaldehyde. Ethanol + NADP+ <=> Acetaldehyde + NADPH + H+ (R00746, EC 1.1.1.2). Catalysed by alcohol dehydrogenase (NADP+): F1C15_01140, F1C15_02795, F1C15_06455.
* Ethanol <=> Acetaldehyde. Ethanol + NAD+ <=> Acetaldehyde + NADH + H+ (R00754, EC 1.1.1.1). Catalysed by alcohol dehydrogenase, propanol-preferring: F1C15_02750.
* Dolichyl phosphate D-mannose <=> GDP-mannose + Dolichyl phosphate. GDP-mannose + Dolichyl phosphate <=> GDP + Dolichyl phosphate D-mannose (R01009, EC 2.4.1.83). Catalysed by dolichol-phosphate mannosyltransferase: F1C15_04430, F1C15_14215.
* D-Ribose <=> D-Ribose 5-phosphate. ATP + D-Ribose <=> ADP + D-Ribose 5-phosphate (R01051, EC 2.7.1.15). Catalysed by ribokinase: F1C15_08300, F1C15_09195, F1C15_10670.
* O-Acetyl-L-homoserine <=> L-Homocysteine. O-Acetyl-L-homoserine + Hydrogen sulfide <=> L-Homocysteine + Acetate (R01287, EC 2.5.1.49). Catalysed by O-acetylhomoserine (thiol)-lyase: F1C15_05545, F1C15_15160.
* 5-Methylcytosine <=> Thymine. 5-Methylcytosine + H2O <=> Thymine + Ammonia (R01411, EC 3.5.4.1). Catalysed by cytosine/creatinine deaminase: F1C15_05830.
* 1,4-beta-D-Xylan <=> D-Xylose. D-Xylose + 1,4-beta-D-Xylan <=> 1,4-beta-D-Xylan + H2O (R01433, EC 3.2.1.37). Catalysed by xylan 1,4-beta-xylosidase: F1C15_09935.
* D-Xylose <=> D-Xylulose (R01432, EC 5.3.1.5). Catalysed by xylose isomerase: F1C15_08305, F1C15_10515.
* D-Xylose <=> Xylitol. Xylitol + Oxygen <=> D-Xylose + Hydrogen peroxide (R07152, EC 1.1.3.41). Catalysed by alditol oxidase: F1C15_12780.
* Deoxycytidine <=> dCMP. dCMP + H2O <=> Deoxycytidine + Orthophosphate (R01664, EC 3.1.3.5). Catalysed by 5'-nucleotidase: F1C15_07345, F1C15_11105; 5'-nucleotidase: F1C15_10420.
* Pyridoxal <=> Pyridoxine. Pyridoxine + NADP+ <=> Pyridoxal + NADPH + H+ (R01708, EC 1.1.1.65). Catalysed by pyridoxine 4-dehydrogenase: F1C15_00275.
* Pyridoxal <=> Pyridoxamine. Pyridoxamine + H2O + Oxygen <=> Pyridoxal + Ammonia + Hydrogen peroxide (R01710, EC 1.4.3.5). Catalysed by pyridoxamine 5'-phosphate oxidase: F1C15_05860, F1C15_15360.
* Pyridoxal <=> Pyridoxine. Pyridoxine + Oxygen <=> Pyridoxal + Hydrogen peroxide (R01711, EC 1.4.3.5). Catalysed by pyridoxamine 5'-phosphate oxidase: F1C15_05860, F1C15_15360.
* O-Acetyl-L-homoserine <=> L-Homoserine. Acetyl-CoA + L-Homoserine <=> CoA + O-Acetyl-L-homoserine (R01776, EC 2.3.1.31). Catalysed by homoserine O-acetyltransferase/O-succinyltransferase: F1C15_15155.
* O-Acetyl-L-homoserine <=> L-Homocysteine. O-Acetyl-L-homoserine + Thiosulfate + Thioredoxin + H+ <=> L-Homocysteine + Sulfite + Thioredoxin disulfide + Acetate (R02026). Catalysed by cystathionine gamma-synthase: F1C15_13580; O-acetylhomoserine (thiol)-lyase: F1C15_05545, F1C15_15160.
* D-Mannitol 1-phosphate <=> D-Fructose 6-phosphate. D-Mannitol 1-phosphate + NAD+ <=> D-Fructose 6-phosphate + NADH + H+ (R00758, EC 1.1.1.17). Catalysed by mannitol-1-phosphate 5-dehydrogenase: F1C15_14485.
* (S)-Lactaldehyde <=> Methylglyoxal. (S)-Lactaldehyde + NAD+ <=> Methylglyoxal + NADH + H+ (R10715, EC 1.1.1.6). Catalysed by glycerol dehydrogenase: F1C15_02615.
* Nicotinamide-beta-riboside <=> Nicotinamide. Nicotinamide-beta-riboside + Orthophosphate <=> Nicotinamide + alpha-D-Ribose 1-phosphate (R02294, EC 2.4.2.1). Catalysed by purine-nucleoside phosphorylase: F1C15_14010.
* Nicotinamide-beta-riboside <=> Nicotinamide D-ribonucleotide. Nicotinamide D-ribonucleotide + H2O <=> Nicotinamide-beta-riboside + Orthophosphate (R02323, EC 3.1.3.5). Catalysed by 5'-nucleotidase: F1C15_07345, F1C15_11105; 5'-nucleotidase: F1C15_10420.
* Nicotinamide D-ribonucleotide <=> NAD+. NAD+ + H2O <=> AMP + Nicotinamide D-ribonucleotide (R00103, EC 3.6.1.22). Catalysed by NAD+ diphosphatase: nudC.
* Nicotinamide D-ribonucleotide <=> NAD+. ATP + Nicotinamide D-ribonucleotide <=> Diphosphate + NAD+ (R00137, EC 2.7.7.18). Catalysed by nicotinate-nucleotide adenylyltransferase: F1C15_04035.
* Nicotinamide D-ribonucleotide <=> Nicotinate D-ribonucleotide. Nicotinamide D-ribonucleotide + H2O <=> Nicotinate D-ribonucleotide + Ammonia (R02322, EC 3.5.1.42). Catalysed by nicotinamide-nucleotide amidase: F1C15_03440.
* L-Rhamnose <=> L-Rhamnulose (R02437, EC 5.3.1.14). Catalysed by L-rhamnose isomerase / sugar isomerase: rhaI (F1C15_01095).
* L-Rhamnulose <=> L-Rhamnulose 1-phosphate. ATP + L-Rhamnulose <=> ADP + L-Rhamnulose 1-phosphate (R03014, EC 2.7.1.5). Catalysed by rhamnulokinase: F1C15_01105.
* Deoxycytidine <=> Deoxyuridine. Deoxycytidine + H2O <=> Deoxyuridine + Ammonia (R02485, EC 3.5.4.5). Catalysed by cytidine deaminase: F1C15_08410, F1C15_13980.
* Deoxyuridine <=> dUMP. ATP + Deoxyuridine <=> ADP + dUMP (R02099, EC 2.7.1.21). Catalysed by thymidine kinase: F1C15_13770.
* Deoxyuridine <=> dUMP. dUMP + H2O <=> Deoxyuridine + Orthophosphate (R02102, EC 3.1.3.5). Catalysed by 5'-nucleotidase: F1C15_07345, F1C15_11105; 5'-nucleotidase: F1C15_10420.
* Deoxyuridine <=> Uracil. Deoxyuridine + Orthophosphate <=> Uracil + 2-Deoxy-D-ribose 1-phosphate (R02484, EC 2.4.2.4, 2.4.2.1). Catalysed by thymidine phosphorylase: F1C15_13985; purine-nucleoside phosphorylase: F1C15_14010.
* Mannitol <=> D-Mannitol 1-phosphate. Protein N(pi)-phospho-L-histidine + Mannitol <=> Protein histidine + D-Mannitol 1-phosphate (R02704, EC 2.7.1.197). Catalysed by mannitol PTS system EIIA component: F1C15_01865; mannitol PTS system EIICBA or EIICB component: F1C15_01855.
* beta-D-Fructose 6-phosphate <=> alpha-D-Glucose 6-phosphate. alpha-D-Glucose 6-phosphate <=> beta-D-Fructose 6-phosphate (R02740, EC 5.3.1.9). Catalysed by glucose-6-phosphate isomerase: F1C15_01960, F1C15_12280.
* 2-Deoxy-D-ribose 5-phosphate <=> D-Glyceraldehyde 3-phosphate. 2-Deoxy-D-ribose 5-phosphate <=> D-Glyceraldehyde 3-phosphate + Acetaldehyde (R01066, EC 4.1.2.4). Catalysed by deoxyribose-phosphate aldolase: deoC (F1C15_00180).
* 2-Deoxy-D-ribose 5-phosphate <=> Deoxyribose. 2-Deoxy-D-ribose 5-phosphate + ADP <=> Deoxyribose + ATP (R02750, EC 2.7.1.15). Catalysed by ribokinase: F1C15_08300, F1C15_09195, F1C15_10670.
* 3-Oxoacyl-[acyl-carrier protein] <=> (3R)-3-Hydroxyacyl-[acyl-carrier protein]. (3R)-3-Hydroxyacyl-[acyl-carrier protein] + NADP+ <=> 3-Oxoacyl-[acyl-carrier protein] + NADPH + H+ (R02767, EC 1.1.1.100). Catalysed by 3-oxoacyl-[acyl-carrier protein] reductase: F1C15_03945.
* UDP-N-acetylmuramoyl-L-alanine <=> UDP-N-acetylmuramoyl-L-alanyl-D-glutamate. ATP + UDP-N-acetylmuramoyl-L-alanine + D-Glutamate <=> ADP + Orthophosphate + UDP-N-acetylmuramoyl-L-alanyl-D-glutamate (R02783, EC 6.3.2.9). Catalysed by UDP-N-acetylmuramoylalanine--D-glutamate ligase: F1C15_02490.
* UDP-N-acetylmuramoyl-L-alanyl-gamma-D-glutamyl-L-lysine <=> UDPMurNAc(oyl-L-Ala-D-gamma-Glu-L-Lys-D-Ala-D-Ala). ATP + UDP-N-acetylmuramoyl-L-alanyl-gamma-D-glutamyl-L-lysine + D-Alanyl-D-alanine <=> ADP + Orthophosphate + UDPMurNAc(oyl-L-Ala-D-gamma-Glu-L-Lys-D-Ala-D-Ala) (R04573, EC 6.3.2.10). Catalysed by UDP-N-acetylmuramoyl-tripeptide--D-alanyl-D-alanine ligase: F1C15_02500.
* UDPMurNAc(oyl-L-Ala-D-gamma-Glu-L-Lys-D-Ala-D-Ala) <=> MurAc(oyl-L-Ala-D-gamma-Glu-L-Lys-D-Ala-D-Ala)-diphospho-undecaprenol. UDPMurNAc(oyl-L-Ala-D-gamma-Glu-L-Lys-D-Ala-D-Ala) + di-trans,poly-cis-Undecaprenyl phosphate <=> UMP + MurAc(oyl-L-Ala-D-gamma-Glu-L-Lys-D-Ala-D-Ala)-diphospho-undecaprenol (R05629, EC 2.7.8.13). Catalysed by phospho-N-acetylmuramoyl-pentapeptide-transferase: F1C15_02495.
* MurAc(oyl-L-Ala-D-gamma-Glu-L-Lys-D-Ala-D-Ala)-diphospho-undecaprenol <=> Undecaprenyl-diphospho-N-acetylmuramoyl-(N-acetylglucosamine)-L-alanyl-gamma-D-glutamyl-L-lysyl-D-alanyl-D-alanine. MurAc(oyl-L-Ala-D-gamma-Glu-L-Lys-D-Ala-D-Ala)-diphospho-undecaprenol + UDP-N-acetyl-alpha-D-glucosamine <=> Undecaprenyl-diphospho-N-acetylmuramoyl-(N-acetylglucosamine)-L-alanyl-gamma-D-glutamyl-L-lysyl-D-alanyl-D-alanine + UDP (R05662, EC 2.4.1.227). Catalysed by UDP-N-acetylglucosamine--N-acetylmuramyl-(pentapeptide) pyrophosphoryl-undecaprenol N-acetylglucosamine transferase: F1C15_02480.
* Undecaprenyl-diphospho-N-acetylmuramoyl-(N-acetylglucosamine)-L-alanyl-gamma-D-glutamyl-L-lysyl-D-alanyl-D-alanine <=> Undecaprenyl-diphospho-N-acetylmuramoyl-(N-acetylglucosamine)-L-alanyl-D-isoglutaminyl-L-lysyl-D-alanyl-D-alanine. ATP + Undecaprenyl-diphospho-N-acetylmuramoyl-(N-acetylglucosamine)-L-alanyl-gamma-D-glutamyl-L-lysyl-D-alanyl-D-alanine + Ammonia <=> ADP + Orthophosphate + Undecaprenyl-diphospho-N-acetylmuramoyl-(N-acetylglucosamine)-L-alanyl-D-isoglutaminyl-L-lysyl-D-alanyl-D-alanine (R05030, EC 6.3.5.13). Catalysed by lipid II isoglutaminyl synthase (glutamine-hydrolysing): F1C15_01325.
* XTP <=> Xanthosine 5'-phosphate. XTP + H2O <=> Xanthosine 5'-phosphate + Diphosphate (R02720, EC 3.6.1.66). Catalysed by XTP/dITP diphosphohydrolase: rdgB.
* Pantetheine <=> Pantetheine 4'-phosphate. ATP + Pantetheine <=> ADP + Pantetheine 4'-phosphate (R02971, EC 2.7.1.33). Catalysed by type I pantothenate kinase: F1C15_07310.
* UDP-N-acetylmuramoyl-L-alanine <=> UDP-N-acetylmuramate. ATP + UDP-N-acetylmuramate + L-Alanine <=> ADP + Orthophosphate + UDP-N-acetylmuramoyl-L-alanine (R03193, EC 6.3.2.8). Catalysed by UDP-N-acetylmuramate--alanine ligase: murC (F1C15_02475).
* O-Acetyl-L-homoserine <=> L-Cystathionine. O-Acetyl-L-homoserine + L-Cysteine <=> L-Cystathionine + Acetate (R03217, EC 2.5.1.48). Catalysed by cystathionine gamma-synthase: F1C15_13580.
* 2-Carboxy-2,5-dihydro-5-oxofuran-2-acetate <=> 2-Oxo-2,3-dihydrofuran-5-acetate. 2-Carboxy-2,5-dihydro-5-oxofuran-2-acetate <=> 2-Oxo-2,3-dihydrofuran-5-acetate + CO2 (R03470, EC 4.1.1.44). Catalysed by 4-carboxymuconolactone decarboxylase: F1C15_03860.
* Carbamate <=> Carbamoyl phosphate. ATP + Carbamate <=> ADP + Carbamoyl phosphate (R01395, EC 6.3.5.5). Catalysed by carbamoyl-phosphate synthase large subunit: carB; carbamoyl-phosphate synthase small subunit: carA.
* D-Allose 6-phosphate <=> D-Allulose 6-phosphate (R09030, EC 5.3.1.6). Catalysed by ribose 5-phosphate isomerase B: F1C15_04260, F1C15_12625.
* L-Selenocysteine <=> L-Alanine + Hydrogen selenide. L-Selenocysteine + Reduced acceptor <=> Hydrogen selenide + L-Alanine + Acceptor (R03599, EC 4.4.1.16). Catalysed by cysteine desulfurase / selenocysteine lyase: sufS (F1C15_01535).
* Phylloquinone <=> Phylloquinol. Phylloquinone + NADH + H+ <=> Phylloquinol + NAD+ (R03816, EC 1.6.5.2). Catalysed by NAD(P)H dehydrogenase (quinone): F1C15_08920.
* Glutaminyl-tRNA <=> L-Glutamyl-tRNA(Gln). Glutaminyl-tRNA + L-Glutamate + Orthophosphate + ADP <=> L-Glutamyl-tRNA(Gln) + L-Glutamine + ATP + H2O (R03905, EC 6.3.5.7). Catalysed by aspartyl-tRNA(Asn)/glutamyl-tRNA(Gln) amidotransferase subunit A: gatA (F1C15_04605); aspartyl-tRNA(Asn)/glutamyl-tRNA(Gln) amidotransferase subunit B: gatB (F1C15_04600); aspartyl-tRNA(Asn)/glutamyl-tRNA(Gln) amidotransferase subunit C: gatC (F1C15_04610).
* alpha-D-Galactosyl-(1->4)-beta-D-galactosyl-(1->4)-beta-D-glucosyl-(1<->1)-ceramide <=> Lactosylceramide. alpha-D-Galactosyl-(1->4)-beta-D-galactosyl-(1->4)-beta-D-glucosyl-(1<->1)-ceramide + H2O <=> D-Galactose + Lactosylceramide (R03618, EC 3.2.1.22). Catalysed by alpha-galactosidase: F1C15_10860.
* (2S,3S)-3-Hydroxy-2-methylbutanoyl-CoA <=> 2-Methylacetoacetyl-CoA. (2S,3S)-3-Hydroxy-2-methylbutanoyl-CoA + NAD+ <=> 2-Methylacetoacetyl-CoA + NADH + H+ (R04203, EC 1.1.1.35). Catalysed by 3-hydroxyacyl-CoA dehydrogenase: F1C15_08210.
* Phenylpropanoate <=> cis-3-(Carboxy-ethyl)-3,5-cyclo-hexadiene-1,2-diol. Phenylpropanoate + Oxygen + NADH + H+ <=> cis-3-(Carboxy-ethyl)-3,5-cyclo-hexadiene-1,2-diol + NAD+ (R06782, EC 1.14.12.19). Catalysed by 3-phenylpropionate/trans-cinnamate dioxygenase ferredoxin reductase component: F1C15_03735; 3-phenylpropionate/trans-cinnamate dioxygenase ferredoxin component: F1C15_02000.
* L-Selenocysteine <=> L-Selenocystathionine. O-Phosphorylhomoserine + L-Selenocysteine <=> L-Selenocystathionine + Orthophosphate (R04944, EC 2.5.1.48). Catalysed by cystathionine gamma-synthase: F1C15_13580.
* L-Selenomethionine <=> Selenomethionyl-tRNA(Met). ATP + L-Selenomethionine + tRNA(Met) <=> AMP + Diphosphate + Selenomethionyl-tRNA(Met) (R04773, EC 6.1.1.10). Catalysed by methionyl-tRNA synthetase: F1C15_05520.
* L-Selenocysteine <=> L-Selenocystathionine. O-Succinyl-L-homoserine + L-Selenocysteine <=> L-Selenocystathionine + Succinate (R04946, EC 2.5.1.48). Catalysed by cystathionine gamma-synthase: F1C15_13580.
* trans-3-Chloroallyl aldehyde <=> trans-3-Chloro-2-propene-1-ol. trans-3-Chloro-2-propene-1-ol + NAD+ <=> trans-3-Chloroallyl aldehyde + NADH + H+ (R05233, EC 1.1.1.1). Catalysed by alcohol dehydrogenase, propanol-preferring: F1C15_02750.
* trans-3-Chloro-2-propene-1-ol <=> trans-1,3-Dichloropropene. trans-1,3-Dichloropropene + H2O <=> trans-3-Chloro-2-propene-1-ol + Hydrochloric acid (R05367, EC 3.8.1.5). Catalysed by haloalkane dehalogenase: F1C15_03720.
* cis-3-Chloroallyl aldehyde <=> cis-3-Chloro-2-propene-1-ol. cis-3-Chloro-2-propene-1-ol + NAD+ <=> cis-3-Chloroallyl aldehyde + NADH + H+ (R05234, EC 1.1.1.1). Catalysed by alcohol dehydrogenase, propanol-preferring: F1C15_02750.
* cis-3-Chloro-2-propene-1-ol <=> cis-1,3-Dichloropropene. cis-1,3-Dichloropropene + H2O <=> cis-3-Chloro-2-propene-1-ol + Hydrochloric acid (R05368, EC 3.8.1.5). Catalysed by haloalkane dehalogenase: F1C15_03720.
* 2-Chloroethanol <=> 1,2-Dichloroethane. 1,2-Dichloroethane + H2O <=> 2-Chloroethanol + Hydrochloric acid (R05284, EC 3.8.1.5). Catalysed by haloalkane dehalogenase: F1C15_03720.
* 4-Chlorocatechol <=> 5-Chloro-2-hydroxymuconic semialdehyde. 4-Chlorocatechol + Oxygen <=> 5-Chloro-2-hydroxymuconic semialdehyde (R05406, EC 1.13.11.2). Catalysed by catechol 2,3-dioxygenase: F1C15_10700.
* L-Allothreonine <=> Glycine. L-Allothreonine <=> Glycine + Acetaldehyde (R06171, EC 4.1.2.48). Catalysed by threonine aldolase: F1C15_10345.
* (R)-Lipoate <=> Lipoyl-AMP. ATP + (R)-Lipoate <=> Diphosphate + Lipoyl-AMP (R07770, EC 6.3.1.20). Catalysed by lipoate---protein ligase: F1C15_11255.
* 1D-chiro-Inositol <=> 1-Keto-D-chiro-inositol. 1D-chiro-Inositol + NAD+ <=> 1-Keto-D-chiro-inositol + NADH + H+ (R09951, EC 1.1.1.369). Catalysed by myo-inositol 2-dehydrogenase / D-chiro-inositol 1-dehydrogenase: F1C15_06190.
* Linamarin <=> Acetone cyanohydrin. Linamarin + H2O <=> Acetone cyanohydrin + beta-D-Glucose (R10040, EC 3.2.1.21). Catalysed by beta-glucosidase: F1C15_12295, F1C15_13040; beta-glucosidase: F1C15_10215.
* Propane-1,2-diol <=> Hydroxyacetone. Propane-1,2-diol + NAD+ <=> Hydroxyacetone + NADH + H+ (R10717, EC 1.1.1.6). Catalysed by glycerol dehydrogenase: F1C15_02615.
* (S)-2-Aminobutanoate <=> 2-Oxobutanoate. (S)-2-Aminobutanoate + 2-Oxoglutarate <=> 2-Oxobutanoate + L-Glutamate (R10991, EC 2.6.1.42). Catalysed by branched-chain amino acid aminotransferase: F1C15_10605.
* (R)-Lipoate <=> Enzyme N6-(lipoyl)lysine. ATP + (R)-Lipoate + [Lipoyl-carrier protein]-L-lysine <=> Protein N6-(lipoyl)lysine + AMP + Diphosphate (R11143, EC 6.3.1.20). Catalysed by lipoate---protein ligase: F1C15_11255.
* (R)-Lipoate <=> Lipoylprotein. ATP + (R)-Lipoate + Glycine cleavage system H <=> Lipoylprotein + AMP + Diphosphate (R12433, EC 6.3.1.20). Catalysed by lipoate---protein ligase: F1C15_11255.
* Dihydrolipoate <=> Dihydrolipoyl-AMP. ATP + Dihydrolipoate <=> Dihydrolipoyl-AMP + Diphosphate (R12434). Catalysed by lipoate---protein ligase: F1C15_11255.
* Daidzin <=> Daidzein. Daidzin + H2O <=> Daidzein + beta-D-Glucose (R13051, EC 3.2.1.21). Catalysed by beta-glucosidase: F1C15_12295, F1C15_13040; beta-glucosidase: F1C15_10215.
* Acyl-[acyl-carrier protein] + Malonyl-[acyl-carrier protein] <=> 3-Oxoacyl-[acyl-carrier protein] + CO2 + Acyl-carrier protein (R02768, EC 2.3.1.179). Catalysed by 3-oxoacyl-[acyl-carrier-protein] synthase II: fabF.
* 1,3,4,6-Tetrachloro-1,4-cyclohexadiene + H2O <=> 2,4,5-Trichloro-2,5-cyclohexadiene-1-ol + Hydrochloric acid (R05369, EC 3.8.1.5). Catalysed by haloalkane dehalogenase: F1C15_03720.
* 2,4,5-Trichloro-2,5-cyclohexadiene-1-ol + H2O <=> 2,5-Dichloro-2,5-cyclohexadiene-1,4-diol + Hydrochloric acid (R05370, EC 3.8.1.5). Catalysed by haloalkane dehalogenase: F1C15_03720.

## Other genes on the map
* atpB (F1C15_15435): F0F1 ATP synthase subunit A [K02108]
* F1C15_15445: F0F1 ATP synthase subunit B [K02109]
* atpE (F1C15_15440): ATP synthase F0 subunit C [K02110]
* F1C15_15455: F0F1 ATP synthase subunit alpha [K02111; EC 7.1.2.2, 7.2.2.1]
* atpD (F1C15_15465): F0F1 ATP synthase subunit beta [K02112; EC 7.1.2.2, 7.2.2.1]
* F1C15_15450: F0F1 ATP synthase subunit delta [K02113]
* F1C15_15470: F0F1 ATP synthase subunit epsilon [K02114]
* F1C15_15460: F0F1 ATP synthase subunit gamma [K02115]
* ctaD (F1C15_02385): cytochrome c oxidase subunit I [K02274; EC 7.1.1.9]
* coxB (F1C15_02390): cytochrome c oxidase subunit II [K02275; EC 7.1.1.9]
* F1C15_02360: heme-copper oxidase subunit III [K02276; EC 7.1.1.9]
* F1C15_08325: fucose-binding protein [K02431; EC 5.1.3.29]
* F1C15_02510: penicillin-binding protein 2 [K03587; EC 3.4.16.4]
* F1C15_02180: NAD(P)/FAD-dependent oxidoreductase [K03885; EC 1.6.5.9]
* F1C15_05310: NAD(P)/FAD-dependent oxidoreductase [K03885; EC 1.6.5.9]
* F1C15_08145: NAD(P)/FAD-dependent oxidoreductase [K03885; EC 1.6.5.9]
* F1C15_02365: c-type cytochrome [K03889; EC 7.1.1.8]
* F1C15_02370: Rieske (2Fe-2S) protein [K03890; EC 7.1.1.8]
* F1C15_02375: ubiquinol-cytochrome c reductase cytochrome b subunit [K03891; EC 7.1.1.8]
* F1C15_08980: penicillin-binding protein 2 [K05364]
* F1C15_02110: D-alanyl-D-alanine carboxypeptidase [K07258; EC 3.4.16.4]
* F1C15_13855: D-alanyl-D-alanine carboxypeptidase [K07259; EC 3.4.16.4, 3.4.21.-]
* F1C15_11280: M15 family metallopeptidase [K07260; EC 3.4.17.14]
* F1C15_05495: hypothetical protein [K14340; EC 2.4.1.-]
* F1C15_08710: hypothetical protein [K14340; EC 2.4.1.-]
* F1C15_02380: cytochrome c oxidase subunit 4 [K27109; EC 7.1.1.9]

## Modules complete in this genome
* Valine/isoleucine biosynthesis, pyruvate => valine / 2-oxobutanoate => isoleucine (M00019)
* Serine biosynthesis, glycerate-3P => serine (M00020)
* Cysteine biosynthesis, serine => cysteine (M00021)
* Riboflavin biosynthesis, plants and bacteria, GTP => riboflavin/FMN/FAD (M00125)
* C10-C20 isoprenoid biosynthesis, bacteria (M00364)
* C10-C20 isoprenoid biosynthesis, archaea (M00365)
* Histidine biosynthesis, PRPP => histidine (M00026)
* Ornithine biosynthesis, glutamate => ornithine (M00028)
* De novo purine biosynthesis, PRPP + glutamine => IMP (M00048)
* Adenine ribonucleotide biosynthesis, IMP => ADP,ATP (M00049)
* Guanine ribonucleotide biosynthesis, IMP => GDP,GTP (M00050)
* Pyrimidine ribonucleotide biosynthesis, UMP => UDP/UTP,CDP/CTP (M00052)
* Deoxyribonucleotide biosynthesis, ADP/GDP/CDP/UDP => dATP/dGTP/dCTP/dUTP (M00053)
* beta-Oxidation, acyl-CoA synthesis (M00086)
* Formaldehyde assimilation, ribulose monophosphate pathway (M00345)
* Succinate dehydrogenase, prokaryotes (M00149)
* Citrate cycle, first carbon oxidation, oxaloacetate => 2-oxoglutarate (M00010)
* Glycolysis, core module involving three-carbon compounds (M00002)
* Pentose phosphate pathway (Pentose phosphate cycle) (M00004)
* PRPP biosynthesis, ribose-5P => PRPP (M00005)
* Pentose phosphate pathway, oxidative phase, glucose-6P => ribulose-5P (M00006)
* Glycolysis (Embden-Meyerhof pathway), glucose => pyruvate (M00001)
* Pentose phosphate pathway, non-oxidative phase, fructose-6P => ribose-5P (M00007)
* Proline biosynthesis, glutamate => proline (M00015)
* Lysine biosynthesis, succinyl-DAP pathway, aspartate => lysine (M00016)
* Threonine biosynthesis, aspartate => homoserine => threonine (M00018)
* Coenzyme A biosynthesis, pantothenate => CoA (M00120)
* C5 isoprenoid biosynthesis, non-mevalonate pathway (M00096)
* Cytochrome bc1 complex respiratory unit (M00151)
* Cytochrome c oxidase, prokaryotes (M00155)
* UDP-Glc biosynthesis, Glc => UDP-Glc (M00549)
* Glycine cleavage system (M00621)
* Galactose degradation, Leloir pathway, galactose => alpha-D-glucose-1P (M00632)
* UDP-Gal biosynthesis, Gal => UDP-Gal (M00554)
* Isoleucine biosynthesis, threonine => 2-oxobutanoate => isoleucine (M00570)
* F-type ATPase, prokaryotes and chloroplasts (M00157)
* Phosphate acetyltransferase-acetate kinase pathway, acetyl-CoA => acetate (M00579)
* Pyruvate oxidation, pyruvate => acetyl-CoA (M00307)
* Arginine biosynthesis, ornithine => arginine (M00844)
* Pyrimidine deoxyribonucleotide biosynthesis, UDP => dTTP (M00938)
* Proline degradation, proline => glutamate (M00970)
* UDP-GlcNAc biosynthesis, prokaryotes, Fru-6P => UDP-GlcNAc (M00909)
* Pyridoxal phosphate biosynthesis, R5P + glyceraldehyde-3P + glutamine => pyridoxal-P (M00916)
* UDP-MurNAc biosynthesis, Fru-6P => UDP-MurNAc (M00995)
* Ornithine-ammonia cycle (M00978)
* Methylcitrate cycle (M00982)
* GDP-Man biosynthesis, Fru-6P => GDP-Man (M01000)

## Related pathways
* Glycolysis / Gluconeogenesis; Citrate cycle (TCA cycle); Pentose phosphate pathway; Pentose and glucuronate interconversions; Fructose and mannose metabolism; Galactose metabolism; Ascorbate and aldarate metabolism; Fatty acid biosynthesis; Fatty acid elongation; Fatty acid degradation; Ubiquinone and other terpenoid-quinone biosynthesis; Oxidative phosphorylation; Arginine biosynthesis; Purine metabolism; Pyrimidine metabolism; Alanine, aspartate and glutamate metabolism; Glycine, serine and threonine metabolism; Monobactam biosynthesis; Cysteine and methionine metabolism; Valine, leucine and isoleucine degradation; Valine, leucine and isoleucine biosynthesis; Lysine biosynthesis; Lysine degradation; Arginine and proline metabolism; Carbapenem biosynthesis; Histidine metabolism; Tyrosine metabolism; Phenylalanine metabolism; Chlorocyclohexane and chlorobenzene degradation; Benzoate degradation; Tryptophan metabolism; Phenylalanine, tyrosine and tryptophan biosynthesis; Novobiocin biosynthesis; Taurine and hypotaurine metabolism; Selenocompound metabolism; Cyanoamino acid metabolism; D-Amino acid metabolism; Glutathione metabolism; Starch and sucrose metabolism; Other glycan degradation; Other types of O-glycan biosynthesis; Mannose type O-glycan biosynthesis; Amino sugar and nucleotide sugar metabolism; Streptomycin biosynthesis; Polyketide sugar unit biosynthesis; Acarbose and validamycin biosynthesis; Lipopolysaccharide biosynthesis; O-Antigen nucleotide sugar biosynthesis; O-Antigen repeat unit biosynthesis; Exopolysaccharide biosynthesis; Peptidoglycan biosynthesis; Teichoic acid biosynthesis; Glycerolipid metabolism; Inositol phosphate metabolism; Glycerophospholipid metabolism; alpha-Linolenic acid metabolism; Sphingolipid metabolism; Pyruvate metabolism; Xylene degradation; Chloroalkane and chloroalkene degradation; Naphthalene degradation; Aminobenzoate degradation; Glyoxylate and dicarboxylate metabolism; Nitrotoluene degradation; Propanoate metabolism; Styrene degradation; Butanoate metabolism; C5-Branched dibasic acid metabolism; One carbon pool by folate; Methane metabolism; Carbon fixation by Calvin cycle; Other carbon fixation pathways; Thiamine metabolism; Riboflavin metabolism; Vitamin B6 metabolism; Nicotinate and nicotinamide metabolism; Pantothenate and CoA biosynthesis; Biotin metabolism; Lipoic acid metabolism; Folate biosynthesis; Porphyrin metabolism; Terpenoid backbone biosynthesis; Carotenoid biosynthesis; Pinene, camphor and geraniol degradation; Nitrogen metabolism; Sulfur metabolism; Degradation of flavonoids; Biosynthesis of various plant secondary metabolites; Biosynthesis of unsaturated fatty acids
